AGORA2 Blautia nov ERR2221265: Reactions with no subsystem
Organism: Blautia nov ERR2221265
6 reactions and 13 genes.

1. ATP synthase (four protons for one ATP), EC 3.6.3.14
   ADP [cytosol] + 4 H+ [extracellular space] + phosphate [cytosol] → ATP [cytosol] + H2O [cytosol] + 3 H+ [cytosol]
   Genes: (ERR2221265.contigs.RAST.CDS.872 or ERR2221265.contigs.RAST.CDS.561) and (ERR2221265.contigs.RAST.CDS.871 or ERR2221265.contigs.RAST.CDS.562) and unknown genes and ERR2221265.contigs.RAST.CDS.557 and (ERR2221265.contigs.RAST.CDS.564 or ERR2221265.contigs.RAST.CDS.869) and unknown gene and (ERR2221265.contigs.RAST.CDS.565 or ERR2221265.contigs.RAST.CDS.868) and (ERR2221265.contigs.RAST.CDS.563 or ERR2221265.contigs.RAST.CDS.870)
   MetaNetX MNXR81785

2. cytochrome oxidase bd (ubiquinol-8: 2 protons), EC 1.10.3.14
   2 H+ [cytosol] + 0.5 O2 [cytosol] + Ubiquinol-8 [cytosol] → H2O [cytosol] + 2 H+ [extracellular space] + Ubiquinone-8 [cytosol]
   Genes: unknown genes and ERR2221265.contigs.RAST.CDS.1093 and unknown genes
   MetaNetX MNXR55178

3. NADH dehydrogenase (menaquinone-8 & 0 protons), EC 1.6.5.3
   H+ + Menaquinone 8 + NADH → Menaquinol 8 + NAD+  (cytosol)
   Genes: ERR2221265.contigs.RAST.CDS.406
   MetaNetX MNXR83428

4. NADH dehydrogenase (ubiquinone-8 ), EC 1.6.5.3
   H+ + NADH + Ubiquinone-8 → NAD+ + Ubiquinol-8  (cytosol)
   Genes: ERR2221265.contigs.RAST.CDS.406
   MetaNetX MNXR83430

5. NADH dehydrogenase (demethylmenaquinone-8 & 0 protons), EC 1.6.5.3
   2-Demethylmenaquinone 8 + H+ + NADH → 2-Demethylmenaquinol 8 + NAD+  (cytosol)
   Genes: ERR2221265.contigs.RAST.CDS.406
   MetaNetX MNXR26765

6. bio1
   0.0030965 10-Formyltetrahydrofolate + 0.0030965 2-Demethylmenaquinone 8 + 0.0030965 5-Methyltetrahydrofolate + 0.0030965 acyl carrier protein + 0.025011 Peptidoglycan polymer (n subunits) + 0.0030965 Adenosylcobalamin + 0.42793 L-alanine + 0.0030965 S-Adenosyl-L-methionine + 0.2467 L-arginine + 0.20083 L-asparagine + 0.20083 L-aspartate + 40.1102 ATP + 0.0030965 calcium(2+) + 0.0030965 Chloride + 0.010648 cardiolipin (tetraoctadecanoyl, n-C18:0) + 0.010648 cardiolipin (14-methyl-hexadecanoyl, anteiso-C17) + 0.010648 cardiolipin (15-methyl-hexadecanoyl, iso-C17) + 0.0030965 CoA + 0.0030965 Co2+ + 0.084104 CTP + 0.0030965 Cu2+ + 0.076147 L-cysteine + 0.018614 dATP + 0.01343 dCTP + 0.01343 dGTP + DNA replication + 0.018614 dTTP + 0.0030965 FAD + 0.0030965 Fe2+ + 0.0030965 Fe3+ + 0.21909 L-glutamine + 0.21909 L-glutamate + 0.50987 Glycine + 0.001806 glycerol teichoic acid (n=45), linked, unsubstituted + 0.001806 glycerol teichoic acid (n=45), linked, D-ala substituted + 0.001806 glycerol teichoic acid (n=45), linked, glucose substituted + 0.0030965 Reduced glutathione + 0.13541 GTP + 35.5403 H2O + 0.079264 L-histidine + 0.2418 L-isoleucine + 0.0030965 potassium + 0.37539 L-leucine + 0.28544 L-lysine + 0.1278 L-methionine + 0.0030965 magnesium + 0.0030965 Mn2+ + 0.0030965 Menaquinone 8 + 0.0030965 NAD+ + 0.0030965 NADP+ + 0.010648 phosphatidylethanolamine (dioctadecanoyl, n-C18:0) + 0.010648 Phosphatidylethanolamine (14-methyl-hexadecanoyl, anteiso-C17) + 0.010648 Phosphatidylethanolamine (15-methyl-hexadecanoyl, iso-C17) + 0.010648 Phosphatidylglycerol (dioctadecanoyl, n-C18:0) + 0.010648 Phosphatidylglycerol (14-methyl-hexadecanoyl, anteiso-C17) + 0.010648 Phosphatidylglycerol (15-methyl-hexadecanoyl, iso-C17) + 0.15452 L-phenylalanine + 0.0030965 Protoheme + 0.18435 L-proline + Protein biosynthesis + 0.0030965 Putrescine + 0.0030965 Pyridoxal 5-phosphate + 0.0030965 Ubiquinone-8 + 0.0030965 Riboflavin + RNA transcription + 0.17946 L-serine + 0.0030965 Siroheme + 0.0030965 sulfate + 0.0030965 Spermidine + 0.001885 minor teichoic acid (acetylgalactosamine glucose phosphate, n=30) + 0.001806 teichuronic acid (GlcA + GalNac, 45 repeating unit) + 0.0030965 5,6,7,8-Tetrahydrofolate + 0.0030965 Thiamine diphosphate + 0.21107 L-threonine + 0.047202 L-tryptophan + 0.12068 L-tyrosine + 0.025011 Undecaprenyl diphosphate + 0.001806 UDP-D-glucuronate + 0.090832 UTP + 0.35223 L-valine + 0.0030965 Zinc → 0.025011 Peptidoglycan polymer (n-1 subunits) + 40 ADP + 0.0030965 apoprotein + Produced biomass + 0.0030965 Cobinamide + 0.0030965 5,6-Dimethylbenzimidazole + 40 H+ + 39.9969 phosphate + 0.48461 Diphosphate  (cytosol)

Genes: ERR2221265.contigs.RAST.CDS.872, ERR2221265.contigs.RAST.CDS.561, ERR2221265.contigs.RAST.CDS.871, ERR2221265.contigs.RAST.CDS.562, ERR2221265.contigs.RAST.CDS.557, ERR2221265.contigs.RAST.CDS.564, ERR2221265.contigs.RAST.CDS.869, ERR2221265.contigs.RAST.CDS.565, ERR2221265.contigs.RAST.CDS.868, ERR2221265.contigs.RAST.CDS.563, ERR2221265.contigs.RAST.CDS.870, ERR2221265.contigs.RAST.CDS.1093, ERR2221265.contigs.RAST.CDS.406